Path2Models BMID000000141677: Reactions with no subsystem (part 4 of 6)
Organism: Azotobacter vinelandii (strain DJ / ATCC BAA-1303)
838 reactions and 671 genes.

411. MNXR19611_i, EC 4.2.1.59
   H2O + a trans-2-enoyl-[acyl-carrier protein] <=> a (3R)-3-hydroxyacyl-[acyl-carrier protein]  (intracellular)

412. MNXR1262_i
   H(+) + cobalt-precorrin-6A + NADPH <=> cobalt-precorrin-6B + NADP(+)  (intracellular)

413. MNXR17541_i, EC 2.1.1.-
   H(+) + S-adenosyl-L-homocysteine + cobalt-precorrin-7 <=> S-adenosyl-L-methionine + cobalt-precorrin-6B  (intracellular)

414. MNXR4115_i, EC 2.1.1.130
   H(+) + precorrin-3A(7-) + S-adenosyl-L-homocysteine <=> S-adenosyl-L-methionine + precorrin-2(7-)  (intracellular)

415. MNXR63613_i, EC 4.99.1.3
   4 H(+) + cobalt-precorrin-2 <=> precorrin-2(7-) + Co(2+)  (intracellular)

416. MNXR9219_i, EC 2.1.1.196
   2 H(+) + S-adenosyl-L-methionine + cobalt-precorrin-7 <=> CO(2) + S-adenosyl-L-homocysteine + cobalt-precorrin-8x  (intracellular)

417. MNXR37818_i
   cobalt-precorrin-8x <=> cobyrinate  (intracellular)

418. MNXR63614_i, EC 6.3.5.11
   2 H2O + 2 ATP + 2 L-glutamine zwitterion + cobyrinate <=> 3 H(+) + 2 ADP + 2 L-glutamate + 2 phosphate + cob(II)yrinic acid a,c diamide(4-)  (intracellular)
   Genes: MetaCyc_GJ0M_3311_MONOMER

419. MNXR62101_i, EC 1.16.8.1
   3 H(+) + flavin mononucleotide + 2 cob(I)yrinate a,c-diamide <=> FMNH2 + 2 cob(II)yrinic acid a,c diamide(4-)  (intracellular)
   Genes: MetaCyc_GJ0M_3310_MONOMER

420. MNXR55407_i, EC 1.14.14.5
   H(+) + butanal + H2O + flavin mononucleotide + HSO(3)(-) <=> FMNH2 + dioxygen + butane-1-sulfonate  (intracellular)
   Genes: MetaCyc_GJ0M_368_MONOMER or MetaCyc_GJ0M_2185_MONOMER or MetaCyc_GJ0M_3053_MONOMER or MetaCyc_GJ0M_3135_MONOMER or MetaCyc_GJ0M_4390_MONOMER

421. superoxide:superoxide oxidoreductase, EC 1.15.1.1
   2 H(+) + 2 superoxide <=> hydrogen peroxide + dioxygen  (intracellular)
   Genes: MetaCyc_GJ0M_3046_MONOMER

422. MNXR20883_i, EC 1.13.11.8
   H(+) + 6-chloro-2-hydroxy-4-carboxymuconate-6-semialdehyde <=> dioxygen + 5-chloroprotocatechuate  (intracellular)
   Genes: MetaCyc_GJ0M_3128_MONOMER or MetaCyc_GJ0M_4219_MONOMER

423. RXN-13991
   a 7,8-dihydroxy-long-chain acyl-[acp]: + dioxygen + a reduced flavodoxin <=> 7-oxoheptanoyl-[acyl-carrier-protein]: + an n-alkanal + 2 H2O + an oxidized flavodoxin  (intracellular)

424. RXN-13836
   a 7-hydroxy-long-chain acyl-[acp]: + a reduced flavodoxin + dioxygen <=> a 7,8-dihydroxy-long-chain acyl-[acp]: + an oxidized flavodoxin + H2O  (intracellular)

425. RXN-13835
   acyl-[acyl-carrier protein] + a reduced flavodoxin + dioxygen <=> a 7-hydroxy-long-chain acyl-[acp]: + an oxidized flavodoxin + H2O  (intracellular)

426. MNXR24365_i
   H2O + dATP + an oxidized flavodoxin <=> ATP + a reduced flavodoxin  (intracellular)

427. MNXR22558_i
   H(+) + nitrite + pyruvate <=> pyruvate oxime + dioxygen  (intracellular)

428. MNXR22557_i
   pyruvate + hydroxylamine <=> H2O + pyruvate oxime  (intracellular)

429. MNXR61914_i, EC 1.9.3.1
   2 H2O + 4 ferricytochrome c <=> 4 a reduced c-type cytochrome + dioxygen  (intracellular)
   Genes: MetaCyc_GJ0M_98_MONOMER or MetaCyc_GJ0M_100_MONOMER or MetaCyc_GJ0M_101_MONOMER or MetaCyc_GJ0M_2009_MONOMER or MetaCyc_GJ0M_2010_MONOMER

430. MNXR61999_i, EC 1.1.2.3
   (S)-lactate + 2 ferricytochrome c <=> 2 a reduced c-type cytochrome + pyruvate  (intracellular)
   Genes: MetaCyc_GJ0M_1235_MONOMER or MetaCyc_GJ0M_2147_MONOMER

431. MNXR61976_i, EC 1.7.2.-
   H2O + 2 ferricytochrome c + hydroxylamine <=> 5 H(+) + nitrite + 2 a reduced c-type cytochrome  (intracellular)

432. MNXR63084_i
   a reduced c-type cytochrome + an oxidized cytochrome c554 <=> a reduced cytochrome c554 + ferricytochrome c  (intracellular)

433. 3-mercaptopyruvate:cyanide sulfurtransferase, EC 2.8.1.2
   H(+) + pyruvate + isothiocyanic acid <=> H(+) + 3-mercaptopyruvate + hydrogen cyanide  (intracellular)
   Genes: MetaCyc_GJ0M_3298_MONOMER

434. MNXR49238_i, EC 1.4.5.-
   NH4(+) + pyruvate + an electron-transfer-related quinol <=> D-alanine zwitterion + H2O + an electron-transfer-related quinone  (intracellular)

435. MNXR62325_i, EC 1.4.5.1
   H2O + an electron-transfer-related quinone + a D-amino acid <=> NH4(+) + a 2-oxocarboxylate + an electron-transfer-related quinol  (intracellular)
   Genes: MetaCyc_GJ0M_4799_MONOMER

436. MNXR49865_i, EC 1.1.5.3
   glycerone phosphate + an electron-transfer-related quinol <=> an electron-transfer-related quinone + sn-glycerol 3-phosphate(2-)  (intracellular)
   Genes: MetaCyc_GJ0M_4570_MONOMER

437. MNXR49244_i, EC 1.1.5.-
   pyruvate + an electron-transfer-related quinol <=> an electron-transfer-related quinone + (R)-lactate  (intracellular)

438. MNXR63856_i
   sn-glycerol 1-phosphate(2-) + a diacylglycerol prolipoprotein <=> a prolipoprotein + sn-glycerol 3-phosphate(2-)  (intracellular)
   Genes: MetaCyc_GJ0M_4819_MONOMER

439. RXN-13805
   hexadecanedioyl-CoA: C37H60N7O19P3S + sn-glycerol 3-phosphate(2-) <=> CoA + 1-C16:0-DCA-2-LPA: C19H35O9P  (intracellular)
   Genes: MetaCyc_GJ0M_1490_MONOMER or MetaCyc_GJ0M_4696_MONOMER

440. MNXR55516_i, EC 1.1.5.3, 1.1.99.5
   Ubiquinone-8 + sn-glycerol 3-phosphate(2-) <=> ubiquinol-8 + glycerone phosphate  (intracellular)
   Genes: MetaCyc_GJ0M_4570_MONOMER

441. ADP-glucose:sn-glycerol-3-phosphate 2-b-D-glucosyltransferase, EC 2.4.1.213
   H(+) + 2-O-(beta-D-glucosyl)-sn-glycerol 3-phosphate(2-) + ADP <=> ADP-D-glucose + sn-glycerol 3-phosphate(2-)  (intracellular)
   Genes: MetaCyc_GJ0M_3473_MONOMER

442. MNXR61972_i, EC 2.4.1.21
   ADP + alpha-D-glucose <=> ADP-D-glucose + alpha-D-glucose  (intracellular)
   Genes: MetaCyc_GJ0M_2494_MONOMER

443. MNXR62020_i, EC 3.2.1.20
   H2O + alpha-D-glucose <=> alpha-D-glucose + alpha-D-glucose  (intracellular)
   Genes: MetaCyc_GJ0M_245_MONOMER or MetaCyc_GJ0M_5127_MONOMER or MetaCyc_GJ0M_5155_MONOMER

444. MNXR39720_i, EC 3.2.1.20
   H2O + alpha-maltotriose <=> beta-maltose + alpha-D-glucose  (intracellular)
   Genes: MetaCyc_GJ0M_245_MONOMER or MetaCyc_GJ0M_5127_MONOMER or MetaCyc_GJ0M_5155_MONOMER

445. MNXR39733_i
   beta-D-glucose + alpha-maltoheptaose <=> alpha-maltohexaose + beta-maltose  (intracellular)
   Genes: MetaCyc_GJ0M_2492_MONOMER

446. MNXR39730_i, EC 2.4.1.25
   beta-D-glucose + alpha-maltotetraose <=> alpha-maltotriose + beta-maltose  (intracellular)
   Genes: MetaCyc_GJ0M_2492_MONOMER

447. MNXR62566_i, EC 2.4.1.25
   linear maltodextrin + alpha-D-glucose <=> linear maltodextrin + beta-maltose  (intracellular)
   Genes: MetaCyc_GJ0M_2492_MONOMER

448. MNXR63227_i, EC 3.2.1.68
   H2O + glycogen <=> linear maltodextrin  (intracellular)
   Genes: MetaCyc_GJ0M_2489_MONOMER

449. 1,4-alpha-D-Glucan:orthophosphate alpha-D-glucosyltransferase, EC 2.4.1.1
   linear maltodextrin + phosphate <=> linear maltodextrin + alpha-D-glucose 1-phosphate(2-)  (intracellular)
   Genes: MetaCyc_GJ0M_1736_MONOMER or MetaCyc_GJ0M_4197_MONOMER or MetaCyc_GJ0M_4562_MONOMER

450. MNXR61690_i, EC 3.2.1.141
   alpha,alpha-trehalose + linear maltodextrin <=> a maltooligosyl-trehalose  (intracellular)
   Genes: MetaCyc_GJ0M_2493_MONOMER

451. MNXR61837_i, EC 5.4.99.15
   linear maltodextrin <=> a maltooligosyl-trehalose  (intracellular)
   Genes: MetaCyc_GJ0M_2491_MONOMER

452. MNXR37313_i
   beta-D-glucose 1-phosphate(2-) <=> alpha-D-glucose 1-phosphate(2-)  (intracellular)

453. MNXR63885_i, EC 2.4.1.1
   phosphate + alpha-D-glucose <=> alpha-D-glucose 1-phosphate(2-) + alpha-D-glucose  (intracellular)
   Genes: MetaCyc_GJ0M_1736_MONOMER or MetaCyc_GJ0M_4197_MONOMER or MetaCyc_GJ0M_4562_MONOMER

454. MNXR14493_i, EC 3.2.1.107, 3.2.1.20, 3.2.1.22, 3.2.1.48, 3.2.1.84
   H2O + alpha-maltose <=> 2 alpha-D-glucose  (intracellular)
   Genes: MetaCyc_GJ0M_245_MONOMER or MetaCyc_GJ0M_5127_MONOMER or MetaCyc_GJ0M_5155_MONOMER

455. MNXR61715_i, EC 3.2.1.58
   H2O + a 1,3-β-D-glucan <=> a 1,3-β-D-glucan + alpha-D-glucose  (intracellular)
   Genes: MetaCyc_GJ0M_717_MONOMER

456. MNXR63373_i, EC 2.4.1.18
   alpha-D-glucose <=> starch  (intracellular)
   Genes: MetaCyc_GJ0M_2803_MONOMER

457. MNXR61970_i, EC 2.4.1.18
   alpha-D-glucose <=> glycogen  (intracellular)
   Genes: MetaCyc_GJ0M_2803_MONOMER

458. MNXR19760_i, EC 3.2.1.3
   H2O + glycogen <=> beta-D-glucose + glycogen  (intracellular)
   Genes: MetaCyc_GJ0M_2698_MONOMER

459. MNXR20123_i, EC 3.2.1.22
   H2O + beta-melibiose <=> beta-D-glucose + alpha-D-galactose  (intracellular)
   Genes: MetaCyc_GJ0M_5122_MONOMER

460. MNXR19762_i, EC 3.2.1.33
   beta-D-glucose + a debranched limit dextrin <=> a limit dextrin with short branches + H2O  (intracellular)
   Genes: MetaCyc_GJ0M_1735_MONOMER

461. MNXR63669_i, EC 2.4.1.25
   limit dextrin <=> a limit dextrin with short branches  (intracellular)
   Genes: MetaCyc_GJ0M_2492_MONOMER

462. MNXR23576_i, EC 3.2.1.3
   H2O + a debranched limit dextrin <=> beta-D-glucose  (intracellular)
   Genes: MetaCyc_GJ0M_2698_MONOMER

463. MNXR8754_i, EC 5.1.3.3, 5.1.3.-
   beta-D-galactose <=> alpha-D-galactose  (intracellular)
   Genes: MetaCyc_GJ0M_4860_MONOMER or MetaCyc_GJ0M_5126_MONOMER

464. MNXR21524_i, EC 3.2.1.22
   stachyose + H2O <=> alpha-D-galactose + raffinose  (intracellular)
   Genes: MetaCyc_GJ0M_5122_MONOMER

465. MNXR6513_i, EC 3.2.1.-, 3.2.1.22
   H2O + raffinose <=> sucrose + alpha-D-galactose  (intracellular)
   Genes: MetaCyc_GJ0M_5122_MONOMER

466. MNXR62547_i, EC 3.2.1.22
   A + alpha-D-galactose <=> H2O + alpha-D-galactoside  (intracellular)
   Genes: MetaCyc_GJ0M_5122_MONOMER

467. MNXR20373_i, EC 2.7.1.6
   H(+) + alpha-D-galactose 1-phosphate(2-) + ADP <=> ATP + alpha-D-galactose  (intracellular)

468. MNXR37145_i, EC 2.4.1.1
   alpha-maltotetraose + alpha-D-glucose 1-phosphate(2-) <=> glycogen + phosphate  (intracellular)
   Genes: MetaCyc_GJ0M_1736_MONOMER or MetaCyc_GJ0M_4197_MONOMER or MetaCyc_GJ0M_4562_MONOMER

469. MNXR61973_i, EC 2.4.1.1
   limit dextrin + alpha-D-glucose 1-phosphate(2-) <=> glycogen + phosphate  (intracellular)
   Genes: MetaCyc_GJ0M_1736_MONOMER or MetaCyc_GJ0M_4197_MONOMER or MetaCyc_GJ0M_4562_MONOMER

470. MNXR14470_i, EC 3.2.1.-, 3.2.1.20, 3.2.1.3
   H2O + nigerose <=> 2 alpha-D-glucose  (intracellular)
   Genes: MetaCyc_GJ0M_3511_MONOMER

471. MNXR22483_i, EC 2.4.1.25
   a long-linear glucan + alpha-D-glucose <=> a short glucan  (intracellular)
   Genes: MetaCyc_GJ0M_2492_MONOMER

472. MNXR39737_i, EC 2.4.1.1
   alpha-maltotriose + alpha-D-glucose 1-phosphate(2-) <=> alpha-maltotetraose + phosphate  (intracellular)
   Genes: MetaCyc_GJ0M_1736_MONOMER or MetaCyc_GJ0M_4197_MONOMER or MetaCyc_GJ0M_4562_MONOMER

473. MNXR63884_i, EC 3.2.1.33
   H2O + limit dextrin <=> alpha-maltotetraose + a debranched limit dextrin  (intracellular)
   Genes: MetaCyc_GJ0M_1735_MONOMER or MetaCyc_GJ0M_2489_MONOMER

474. MNXR37839_i, EC 2.4.1.1
   alpha-D-glucose 1-phosphate(2-) <=> a debranched limit dextrin + phosphate  (intracellular)
   Genes: MetaCyc_GJ0M_1736_MONOMER or MetaCyc_GJ0M_4197_MONOMER or MetaCyc_GJ0M_4562_MONOMER

475. MNXR37560_i, EC 2.4.1.1
   a linear malto-oligosaccharide + phosphate <=> a linear malto-oligosaccharide + alpha-D-glucose 1-phosphate(2-)  (intracellular)
   Genes: MetaCyc_GJ0M_1736_MONOMER or MetaCyc_GJ0M_4197_MONOMER or MetaCyc_GJ0M_4562_MONOMER

476. MNXR37629_i, EC 2.4.1.1
   a long-linear glucan + phosphate <=> a long-linear glucan + alpha-D-glucose 1-phosphate(2-)  (intracellular)
   Genes: MetaCyc_GJ0M_1736_MONOMER or MetaCyc_GJ0M_4197_MONOMER or MetaCyc_GJ0M_4562_MONOMER

477. D-Glucose-1-phosphate phosphohydrolase, EC 3.1.3.10
   H2O + alpha-D-glucose 1-phosphate(2-) <=> D-glucopyranose + phosphate  (intracellular)

478. MNXR62592_i, EC 2.4.1.25
   alpha-maltotriose + glucan <=> D-glucopyranose + glucan  (intracellular)
   Genes: MetaCyc_GJ0M_2492_MONOMER

479. MNXR63889_i
   H(+) + ADP + 3-(3-sn-phosphatidyl)-sn-glycerol 1-phosphate <=> ATP + sn-glycerol 3-phosphate(2-)  (intracellular)
   Genes: MetaCyc_GJ0M_1415_MONOMER

480. MNXR24226_i
   H(+) + NH4(+) <=> NH4(+)  (intracellular)

481. MNXR37222_i, EC 2.5.1.61
   4 H(+) + H2O + 4 porphobilinogen(1-) <=> 4 H(+) + 4 NH4(+) + hydroxymethylbilane  (intracellular)
   Genes: MetaCyc_GJ0M_4762_MONOMER

482. MNXR32575_i, EC 4.2.1.75
   H2O + uroporphyrinogen III(8-) <=> hydroxymethylbilane  (intracellular)
   Genes: MetaCyc_GJ0M_4761_MONOMER

483. MNXR20390_i, EC 2.1.2.10
   a [glycine-cleavage complex H protein] N6-aminomethyldihydrolipoyl-L-lysine + (6S)-5,6,7,8-tetrahydrofolate <=> a [glycine-cleavage complex H protein] N6-dihydrolipoyl-L-lysine + NH4(+) + (6R)-5,10-methylenetetrahydrofolate  (intracellular)
   Genes: MetaCyc_GJ0M_2607_MONOMER or MetaCyc_GJ0M_3187_MONOMER or MetaCyc_GJ0M_4729_MONOMER

484. MNXR23378_i, EC 1.8.1.4
   H(+) + NADH(2-) + a [glycine-cleavage complex H protein] N6-lipoyl-L-lysine <=> a [glycine-cleavage complex H protein] N6-dihydrolipoyl-L-lysine + NAD(+)  (intracellular)
   Genes: MetaCyc_GJ0M_2975_MONOMER or MetaCyc_GJ0M_4729_MONOMER

485. MNXR23951_i, EC 1.3.1.9
   H(+) + NADH(2-) + a trans-Δ2-decenoyl-[acp] <=> a decanoyl-[acp] + NAD(+)  (intracellular)

486. MNXR63795_i, EC 2.3.1.41
   H(+) + a decanoyl-[acp] + malonyl-CoA <=> CoA + CO(2) + a 3-oxo-dodecanoyl-[acp]  (intracellular)
   Genes: MetaCyc_GJ0M_552_MONOMER

487. MNXR37883_i, EC 2.3.1.41
   CO(2) + a 3-oxo-dodecanoyl-[acp] + holo-[acyl-carrier protein] <=> a decanoyl-[acp] + a malonyl-[acp]  (intracellular)

488. MNXR37880_i, EC 2.3.1.41
   CO(2) + a 3-oxo-hexanoyl-[acp] + holo-[acyl-carrier protein] <=> a butyryl-[acp] + a malonyl-[acp]  (intracellular)

489. MNXR63792_i, EC 2.3.1.41
   H(+) + a butyryl-[acp] + malonyl-CoA <=> CoA + CO(2) + a 3-oxo-hexanoyl-[acp]  (intracellular)
   Genes: MetaCyc_GJ0M_552_MONOMER

490. MNXR63793_i, EC 2.3.1.41
   H(+) + a hexanoyl-[acp] + malonyl-CoA <=> CoA + CO(2) + a 3-oxo-octanoyl-[acp]  (intracellular)
   Genes: MetaCyc_GJ0M_552_MONOMER

491. MNXR37881_i, EC 2.3.1.41
   CO(2) + a 3-oxo-octanoyl-[acp] + holo-[acyl-carrier protein] <=> a malonyl-[acp] + a hexanoyl-[acp]  (intracellular)

492. MNXR64018_i, EC 2.3.1.41
   a cis-delta19-C38:1-[acp] + a malonyl-[acp] <=> a cis-delta21-3-oxo-C40:1-[acp] + CO(2) + holo-[acyl-carrier protein]  (intracellular)

493. MNXR37882_i, EC 2.3.1.41
   CO(2) + a 3-oxo-decanoyl-[acp] + holo-[acyl-carrier protein] <=> an octanoyl-[acp] + a malonyl-[acp]  (intracellular)

494. MNXR63794_i, EC 2.3.1.41
   H(+) + an octanoyl-[acp] + malonyl-CoA <=> CoA + CO(2) + a 3-oxo-decanoyl-[acp]  (intracellular)
   Genes: MetaCyc_GJ0M_552_MONOMER

495. MNXR22886_i, EC 4.1.1.72
   H(+) + 3-methyl-2-oxobutanoate <=> CO(2) + isobutyraldehyde  (intracellular)

496. MNXR24531_i, EC 2.3.1.41
   CoA + CO(2) + a 3-oxo-behenoyl-[acp] <=> icosanoyl-CoA(4-) + a malonyl-[acp]  (intracellular)
   Genes: MetaCyc_GJ0M_552_MONOMER

497. MNXR11510_i, EC 6.3.4.6
   2 H(+) + urea-1-carboxylate + ADP + phosphate <=> urea + CO(2) + H2O + ATP  (intracellular)

498. MNXR61462_i, EC 1.2.2.4
   2 H(+) + 2 ferrocytochrome b-561 + CO(2) <=> 2 ferricytochrome b-561 + H2O + carbon monoxide  (intracellular)
   Genes: MetaCyc_GJ0M_449_MONOMER

499. MNXR57132_i, EC 1.2.7.4
   H(+) + CO(2) + reduced ferredoxin <=> oxidized ferredoxin + H2O + carbon monoxide  (intracellular)
   Genes: MetaCyc_GJ0M_449_MONOMER

500. MNXR61480_i, EC 1.2.7.3
   CO(2) + 2 reduced ferredoxin + succinyl-CoA <=> CoA + 2 oxidized ferredoxin + 2-oxoglutarate  (intracellular)

501. MNXR9564_i, EC 1.14.11.34
   H(+) + N(omega)-hydroxyarginine + CO(2) + succinate(2-) <=> 2-oxoglutarate + dioxygen + L-argininium(1+)  (intracellular)

502. MNXR3069_i, EC 1.1.1.42
   D-threo-isocitrate(3-) + NADP(+) <=> CO(2) + 2-oxoglutarate + NADPH  (intracellular)
   Genes: MetaCyc_GJ0M_3427_MONOMER

503. MNXR62060_i, EC 1.14.11.16
   CO(2) + succinate(2-) + peptide-3-hydroxy-L-aspartate <=> a [protein]-L-aspartate + 2-oxoglutarate + dioxygen  (intracellular)
   Genes: MetaCyc_GJ0M_4439_MONOMER or MetaCyc_GJ0M_4442_MONOMER

504. MNXR22215_i
   2 Fe(2+) + 2 dioxygen <=> 2 Fe(3+) + 2 superoxide  (intracellular)

505. MNXR63351_i
   2 H(+) + H2O + dioxygen + 4-Imidazolone-5-propanoate <=> NH4(+) + formate + 4-oxoglutaramate  (intracellular)

506. MNXR22864_i
   H2O + formyl-isoglutamine <=> formate + L-isoglutamine  (intracellular)

507. Formyl-L-methionyl peptide amidohydrolase, EC 3.5.1.88
   H2O + formyl-L-methionyl peptide <=> H(+) + formate + methionyl peptide  (intracellular)
   Genes: MetaCyc_GJ0M_17_MONOMER

508. MNXR21397_i, EC 6.3.1.-
   H(+) + diphosphate(3-) + N-acetylmuramoyl-L-alanyl-D-isoglutaminyl-N-(β-D-asparaginyl)-L-lysyl-D-alanyl-D-alanine-diphosphoundecaprenyl-N-acetylglucosamine + AMP <=> N-acetylmuramoyl-L-alanyl-D-isoglutaminyl-N-(β-D-asparatyl)-L-lysyl-D-alanyl-D-alanine-diphosphoundecaprenyl-N-acetylglucosamine + NH4(+) + ATP  (intracellular)
   Genes: MetaCyc_GJ0M_3501_MONOMER

509. RXN-13907
   L-phenylalanine + 10-formyltetrahydrofolate(2-) + dioxygen <=> L-tyrosine zwitterion + 10-formyltetrahydrofolate-4a-carbinolamine: C20H21N7O8  (intracellular)
   Genes: MetaCyc_GJ0M_3470_MONOMER

510. R07465
   2-iminoacetate + C15815 + L-tyrosine zwitterion <=> 4-methyl-5-(2-phosphonatooxyethyl)thiazole(2-)  (intracellular)
   Genes: Avin_02980

511. R07464
   4-methyl-5-(2-phosphonatooxyethyl)thiazole(2-) <=> C15815 + 1-deoxy-D-xylulose 5-phosphate(2-) + L-tyrosine zwitterion  (intracellular)
   Genes: Avin_02980

512. L-phenylalanine,tetrahydrobiopterin:oxygen oxidoreductase(4-hydroxylating), EC 1.14.16.1
   5,6,7,8-tetrahydrobiopterin + dioxygen + L-phenylalanine <=> 4a-hydroxytetrahydrobiopterin + L-tyrosine zwitterion  (intracellular)
   Genes: MetaCyc_GJ0M_3470_MONOMER

513. MNXR37718_i, EC 4.2.1.96
   4a-hydroxytetrahydrobiopterin <=> H2O + 7,8-dihydrobiopterin  (intracellular)
   Genes: MetaCyc_GJ0M_3471_MONOMER

514. MNXR37719_i, EC 1.5.1.-
   5,6,7,8-tetrahydrobiopterin + NAD(+) <=> H(+) + NADH(2-) + 7,8-dihydrobiopterin  (intracellular)
   Genes: MetaCyc_GJ0M_2478_MONOMER

515. MNXR23950_i, EC 1.3.1.9
   H(+) + NADH(2-) + a trans oct-2-enoyl-[acp] <=> an octanoyl-[acp] + NAD(+)  (intracellular)

516. MNXR23949_i, EC 1.3.1.9
   H(+) + NADH(2-) + a trans hex-2-enoyl-[acp] <=> a hexanoyl-[acp] + NAD(+)  (intracellular)

517. Hydrogen:NAD+ oxidoreductase, EC 1.12.1.2, 1.8.1.15
   H(+) + NADH(2-) <=> NAD(+) + H2  (intracellular)
   Genes: MetaCyc_GJ0M_437_MONOMER or MetaCyc_GJ0M_438_MONOMER

518. MNXR13475_i, EC 1.6.5.3, 1.6.5.9, 1.6.99.-, 1.6.99.5
   H(+) + NADH(2-) + menadione <=> menadiol + NAD(+)  (intracellular)
   Genes: MetaCyc_GJ0M_2852_MONOMER

519. Secondary_alcohol:NAD+ oxidoreductase, EC 1.1.1.1, 1.1.1.-
   H(+) + NADH(2-) + ketone <=> a secondary alcohol + NAD(+)  (intracellular)
   Genes: MetaCyc_GJ0M_2896_MONOMER or MetaCyc_GJ0M_3555_MONOMER or MetaCyc_GJ0M_3802_MONOMER

520. MNXR61444_i, EC 1.1.1.211, 1.1.1.35
   H(+) + NADH(2-) + 3-oxo-fatty acyl-CoA(4-) <=> a (3S)-3-hydroxyacyl-CoA + NAD(+)  (intracellular)
   Genes: MetaCyc_GJ0M_1742_MONOMER or MetaCyc_GJ0M_2529_MONOMER

521. MNXR20609_i, EC 5.1.2.3
   a (3R)-3-hydroxyacyl-CoA <=> a (3S)-3-hydroxyacyl-CoA  (intracellular)
   Genes: MetaCyc_GJ0M_1445_MONOMER

522. MNXR20333_i, EC 4.2.1.17, 4.2.1.74
   H2O + a trans-2-enoyl-CoA <=> a (3S)-3-hydroxyacyl-CoA  (intracellular)
   Genes: MetaCyc_GJ0M_1068_MONOMER or MetaCyc_GJ0M_1070_MONOMER or MetaCyc_GJ0M_1355_MONOMER or MetaCyc_GJ0M_1769_MONOMER or MetaCyc_GJ0M_2113_MONOMER

523. 4-(phosphonooxy)threonine:NAD oxidoreductase, EC 1.1.1.262
   NADH(2-) + 3-ammonio-2-oxopropyl phosphate(1-) + CO(2) <=> 4-(phosphonooxy)-L-threonine + NAD(+)  (intracellular)
   Genes: MetaCyc_GJ0M_4682_MONOMER

524. MNXR6913_i, EC 1.1.1.56
   H(+) + NADH(2-) + D-ribulose <=> D-ribitol + NAD(+)  (intracellular)
   Genes: MetaCyc_GJ0M_1676_MONOMER or MetaCyc_GJ0M_1692_MONOMER

525. mannitol:NAD+ 1-oxidoreductase, EC 1.1.1.255
   H(+) + NADH(2-) + D-mannopyranose <=> D-mannitol + NAD(+)  (intracellular)
   Genes: MetaCyc_GJ0M_2736_MONOMER

526. MNXR20535_i, EC 1.1.1.67
   H(+) + NADH(2-) + keto-D-fructose <=> D-mannitol + NAD(+)  (intracellular)
   Genes: MetaCyc_GJ0M_2736_MONOMER

527. MNXR24110_i, EC 1.8.1.4
   H(+) + NADH(2-) + a [pyruvate dehydrogenase E2 protein] N6-lipoyl-L-lysine <=> a [pyruvate dehydrogenase E2 protein] N6-dihydrolipoyl-L-lysine + NAD(+)  (intracellular)
   Genes: MetaCyc_GJ0M_4491_MONOMER or MetaCyc_GJ0M_4618_MONOMER or MetaCyc_GJ0M_4619_MONOMER

528. MNXR24111_i, EC 2.3.1.12
   CoA + a [pyruvate dehydrogenase E2 protein] N6-S-acetyldihydrolipoyl-L-lysine <=> a [pyruvate dehydrogenase E2 protein] N6-dihydrolipoyl-L-lysine + acetyl-CoA(4-)  (intracellular)
   Genes: MetaCyc_GJ0M_4491_MONOMER or MetaCyc_GJ0M_4492_MONOMER or MetaCyc_GJ0M_4618_MONOMER or MetaCyc_GJ0M_4619_MONOMER

529. MNXR20687_i
   acetoacetate + L-3-aminobutanoyl-CoA(3-) <=> acetyl-CoA(4-) + (5S)-5-amino-3-oxohexanoic acid zwitterion  (intracellular)

530. FADH2:NAD+ oxidoreductase, EC 1.5.1.37, 1.5.1.45
   2 H(+) + NADH(2-) + FAD <=> H(+) + FADH2 + NAD(+)  (intracellular)
   Genes: MetaCyc_GJ0M_1508_MONOMER

531. MNXR23934_i, EC 1.3.1.9
   H(+) + NADH(2-) + a trans-octadec-2-enoyl-[acp] <=> a stearoyl-[acp] + NAD(+)  (intracellular)

532. MNXR63775_i, EC 3.1.2.14
   H2O + a stearoyl-[acp] <=> H(+) + stearate + holo-[acyl-carrier protein]  (intracellular)

533. MNXR37479_i
   intracellular S0 + holo-[acyl-carrier protein] <=> a perthiol + intracellular S0  (intracellular)

534. MNXR37480_i
   a DsrEFH complex + a perthiol <=> [DsrEFH complex] persulfide + holo-[acyl-carrier protein]  (intracellular)

535. MNXR21810_i
   a DsrEFH complex + [DsrC] persulfide <=> [DsrEFH complex] persulfide + a DsrC sulfur carrier protein  (intracellular)

536. MNXR21790_i, EC 1.8.99.1
   3 H2O + [DsrC] persulfide <=> HSO(3)(-) + a DsrC sulfur carrier protein  (intracellular)
   Genes: MetaCyc_GJ0M_1244_MONOMER

537. MNXR21792_i
   a DsrC protein with an intramolecular disulfide bond <=> a DsrC sulfur carrier protein  (intracellular)

538. MNXR21811_i, EC 1.8.99.1
   3 H2O + [DsrC] persulfide <=> HSO(3)(-) + a DsrC protein with an intramolecular disulfide bond  (intracellular)
   Genes: MetaCyc_GJ0M_1244_MONOMER

539. MNXR37478_i
   a DsrC protein with an intramolecular disulfide bond + hydrogen sulfide <=> [DsrC] persulfide  (intracellular)

540. MNXR23192_i
   H(+) + HSO(3)(-) <=> HSO(3)(-)  (intracellular)

541. MNXR37202_i, EC 2.3.1.-
   (KDO)2-(palmitoleoyl-myristoyl)-lipid A + holo-[acyl-carrier protein] <=> a myristoyl-[acp] + (KDO)2-(palmitoleoyl)-lipid IVA  (intracellular)

542. MNXR37201_i, EC 2.3.1.-
   holo-[acyl-carrier protein] + Kdo2-lipid A(6-) <=> (KDO)2-(lauroyl)-lipid IVA + a myristoyl-[acp]  (intracellular)

543. MNXR23095_i
   glutathione + intracellular S0 <=> S-sulfanylglutathionate(1-)  (intracellular)

544. MNXR37333_i
   2 H(+) + 2 S-sulfanylglutathionate(1-) <=> bisorganyltrisulfane + hydrogen sulfide  (intracellular)

545. MNXR22320_i, EC 1.1.1.35
   H(+) + NADH(2-) + 3,24-dioxocholest-4-en-26-oyl-CoA <=> NAD(+) + 24-hydroxy-3-oxocholest-4-en-26-oyl-CoA  (intracellular)
   Genes: MetaCyc_GJ0M_1742_MONOMER or MetaCyc_GJ0M_2529_MONOMER

546. MNXR22324_i, EC 1.1.1.35
   H(+) + NADH(2-) + 3,22-dioxochol-4-en-24-oyl-CoA <=> NAD(+) + 22-hydroxy-3-oxochol-4-en-24-oyl-CoA  (intracellular)
   Genes: MetaCyc_GJ0M_1742_MONOMER or MetaCyc_GJ0M_2529_MONOMER

547. MNXR22345_i, EC 1.1.1.35
   H(+) + NADH(2-) + 3-[(3aS,4S,5R,7aS)-5-hydroxy-7a-methyl-1-oxo-octahydro-1H-inden-4-yl]-3-oxopropanoyl-CoA <=> NAD(+) + 3-[(3aS,4S,5R,7aS)-5-hydroxy-7a-methyl-1-oxo-octahydro-1H-inden-4-yl]-3-hydroxypropanoyl-CoA  (intracellular)
   Genes: MetaCyc_GJ0M_1742_MONOMER or MetaCyc_GJ0M_2529_MONOMER

548. MNXR22344_i, EC 4.2.1.-
   H2O + (2E)-3-[(3aS,4S,5R,7aS)-5-hydroxy-7a-methyl-1-oxo-octahydro-1H-inden-4-yl]prop-2-enoyl-CoA <=> 3-[(3aS,4S,5R,7aS)-5-hydroxy-7a-methyl-1-oxo-octahydro-1H-inden-4-yl]-3-hydroxypropanoyl-CoA  (intracellular)

549. MNXR21331_i, EC 1.1.1.35
   H(+) + NADH(2-) + 4-hydroxybenzoyl-acetyl-CoA <=> 3-(4-hydroxyphenyl)-3-hydroxy-propionyl-CoA + NAD(+)  (intracellular)
   Genes: MetaCyc_GJ0M_1742_MONOMER or MetaCyc_GJ0M_2529_MONOMER

550. MNXR21330_i, EC 4.2.1.17
   H2O + 4-coumaroyl-CoA <=> 3-(4-hydroxyphenyl)-3-hydroxy-propionyl-CoA  (intracellular)
   Genes: MetaCyc_GJ0M_1068_MONOMER or MetaCyc_GJ0M_1070_MONOMER or MetaCyc_GJ0M_1355_MONOMER or MetaCyc_GJ0M_1769_MONOMER or MetaCyc_GJ0M_2113_MONOMER

551. MNXR62629_i, EC 1.1.1.35
   H(+) + NADH(2-) + 3-oxohexanoyl-CoA <=> (S)-3-hydroxyhexanoyl-CoA + NAD(+)  (intracellular)
   Genes: MetaCyc_GJ0M_1742_MONOMER

552. MNXR62610_i, EC 1.1.1.35
   H(+) + NADH(2-) + 3-oxodecanoyl-CoA <=> (S)-3-hydroxydecanoyl-CoA + NAD(+)  (intracellular)
   Genes: MetaCyc_GJ0M_1742_MONOMER

553. RXN-13909
   q-10-formyldihydrofolate: C20H19N7O7 + NADH(2-) + H(+) <=> 10-formyltetrahydrofolate(2-) + NAD(+)  (intracellular)
   Genes: MetaCyc_GJ0M_2478_MONOMER

554. MNXR62026_i, EC 2.1.2.9
   (6S)-5,6,7,8-tetrahydrofolate + N-formylmethionyl-tRNA(fMet) <=> 10-formyltetrahydrofolate(2-) + L-methionyl-tRNA(fMet)  (intracellular)
   Genes: MetaCyc_GJ0M_16_MONOMER

555. MNXR22348_i
   NADH(2-) + H2O <=> (6S)-6beta-hydroxy-1,4,5,6-tetrahydronicotinamide adenine dinucleotide  (intracellular)

556. MNXR22349_i
   NADH(2-) + H2O <=> (6R)-6beta-hydroxy-1,4,5,6-tetrahydronicotinamide adenine dinucleotide  (intracellular)

557. MNXR9877_i, EC 3.6.1.18, 3.6.1.22, 3.6.1.9
   2 H(+) + AMP + NMNH <=> NADH(2-) + H2O  (intracellular)
   Genes: MetaCyc_GJ0M_2760_MONOMER

558. RXN-13908
   10-formyltetrahydrofolate-4a-carbinolamine: C20H21N7O8 <=> q-10-formyldihydrofolate: C20H19N7O7 + H2O  (intracellular)
   Genes: MetaCyc_GJ0M_3471_MONOMER

559. MNXR63548_i, EC 1.14.14.9
   H(+) + H2O + (3,4-dihydroxyphenyl)acetate + FAD <=> H(+) + FADH2 + dioxygen + 4-hydroxyphenylacetate  (intracellular)
   Genes: MetaCyc_GJ0M_1508_MONOMER

560. MNXR61452_i, EC 1.13.11.16
   H(+) + (2Z,4E)-2-hydroxy-6-oxonona-2,4-diene-1,9-dioate <=> dioxygen + 3-(2,3-dihydroxyphenyl)propanoate  (intracellular)
   Genes: MetaCyc_GJ0M_1506_MONOMER

561. MNXR20389_i, EC 1.4.4.2
   glycine + a [glycine-cleavage complex H protein] N6-lipoyl-L-lysine <=> a [glycine-cleavage complex H protein] N6-aminomethyldihydrolipoyl-L-lysine + CO(2)  (intracellular)
   Genes: MetaCyc_GJ0M_4729_MONOMER

562. MNXR63219_i
   H(+) + a 2(R)-hydroperoxy fatty acid <=> CO(2) + H2O + fatty aldehyde  (intracellular)

563. MNXR24112_i, EC 1.2.4.1
   H(+) + pyruvate + a [pyruvate dehydrogenase E2 protein] N6-lipoyl-L-lysine <=> CO(2) + a [pyruvate dehydrogenase E2 protein] N6-S-acetyldihydrolipoyl-L-lysine  (intracellular)
   Genes: MetaCyc_GJ0M_4491_MONOMER or MetaCyc_GJ0M_4618_MONOMER or MetaCyc_GJ0M_4619_MONOMER

564. MNXR62612_i
   Thiamine diphosphate + a [pyruvate dehydrogenase E2 protein] N6-S-acetyldihydrolipoyl-L-lysine <=> a [pyruvate dehydrogenase E2 protein] N6-lipoyl-L-lysine + 2-Hydroxyethyl-ThPP  (intracellular)
   Genes: MetaCyc_GJ0M_4491_MONOMER or MetaCyc_GJ0M_4618_MONOMER or MetaCyc_GJ0M_4619_MONOMER

565. MNXR7076_i, EC 4.1.1.68
   H(+) + (3E)-5-oxopent-3-ene-1,2,5-tricarboxylate <=> CO(2) + 2-oxohept-3-enedioate  (intracellular)

566. MNXR20414_i, EC 1.3.8.6
   CO(2) + crotonoyl-CoA(4-) + a reduced electron-transfer flavoprotein <=> an oxidized electron-transfer flavoprotein + glutaryl-CoA(5-)  (intracellular)
   Genes: MetaCyc_GJ0M_2496_MONOMER

567. MNXR36760_i, EC 1.3.8.5
   an oxidized electron-transfer flavoprotein + 2-methylbutanoyl-CoA <=> a reduced electron-transfer flavoprotein + 2-methylbut-2-enoyl-CoA  (intracellular)

568. MNXR63112_i, EC 1.3.8.7
   an oxidized electron-transfer flavoprotein + decanoyl-CoA <=> a reduced electron-transfer flavoprotein + trans-dec-2-enoyl-CoA  (intracellular)
   Genes: MetaCyc_GJ0M_930_MONOMER or MetaCyc_GJ0M_1067_MONOMER or MetaCyc_GJ0M_1428_MONOMER or MetaCyc_GJ0M_1553_MONOMER or MetaCyc_GJ0M_1644_MONOMER or MetaCyc_GJ0M_1745_MONOMER or MetaCyc_GJ0M_2160_MONOMER or MetaCyc_GJ0M_2528_MONOMER or MetaCyc_GJ0M_3113_MONOMER or MetaCyc_GJ0M_3150_MONOMER or MetaCyc_GJ0M_3151_MONOMER or MetaCyc_GJ0M_3220_MONOMER or MetaCyc_GJ0M_4367_MONOMER or MetaCyc_GJ0M_4368_MONOMER or MetaCyc_GJ0M_4452_MONOMER or MetaCyc_GJ0M_4589_MONOMER or MetaCyc_GJ0M_4948_MONOMER